Path2Models BMID000000140468: Zeatin biosynthesis
Organism: Shigella sonnei (strain Ss046)
1 reaction and 1 gene.
The model assigns no subsystems; reactions are grouped by the KEGG pathway of their KEGG reaction, so a group may be only a fragment of its pathway. Arrows are two-way because the pipeline did not curate directions.

1. delta2-isopentenyl-diphosphate:tRNA isopentenyltransferase (MNXR59223_i), EC 2.5.1.75, 2.5.1.8
   Dimethylallyl diphosphate + polynucleotide <=> diphosphate(3-) + tRNA containing 6-isopentenyladenosine  (intracellular)
   Genes: SSON_4356